Energy Metabolism in an organism or community that the file does not name
Subsystem of I3M07 (sirno/misosoup), a genome-scale metabolic model of an organism or community that the file does not name. It holds 4 reactions and 3 genes.
The model file names no subsystems; reactions are grouped by the subsystem or pathway that their identifiers have in BiGG, VMH, KEGG or MetaCyc, so a group may be only a fragment of its pathway.

1. Formate Dehydrogenase (menaquinone-8) (periplasm) 2 protons, EC 1.2.2.1
   3 H+ [cytosol] + Menaquinone 8 [cytosol] + Formate [periplasm] -> Menaquinol 8 [cytosol] + CO2 [periplasm] + 2 H+ [periplasm]
   Genes: SEED_fig_6666666_304750_peg_124

2. Quinon:iron(III) oxidoreductase
   2 Fe3+ [extracellular space] + Ubiquinol [cytosol] -> 2 Fe2+ [extracellular space] + 2 H+ [extracellular space] + Ubiquinone [cytosol]

3. Hydrogenase (menaquinone8: 2 protons)
   2 H+ [cytosol] + H2 [cytosol] + Menaquinone 8 [cytosol] -> Menaquinol 8 [cytosol] + 2 H+ [extracellular space]
   Genes: SEED_fig_6666666_304750_peg_4156

4. Rubredoxin oxidoreductase
   Nicotinamide adenine dinucleotide - reduced + 2 Rubredoxin oxidized -> H+ + Nicotinamide adenine dinucleotide + 2 Rubredoxin reduced  (cytosol)
   Genes: SEED_fig_6666666_304750_peg_1565

Genes: SEED_fig_6666666_304750_peg_124, SEED_fig_6666666_304750_peg_4156, SEED_fig_6666666_304750_peg_1565